Bifidobacterium_18 (cgj-tang/MAMBO_MCMC_run): Terpenoid backbone biosynthesis
Organism: an organism or community that the file does not name
12 reactions and 7 genes.
The model file names no subsystems; reactions are grouped by the subsystem or pathway that their identifiers have in BiGG, VMH, KEGG or MetaCyc, so a group may be only a fragment of its pathway.

1. isopentenyl-diphosphate:NAD(P)+ oxidoreductase, EC 1.17.1.2
   NADPH + H+ + 1-Hydroxy-2-methyl-2-butenyl 4-diphosphate => H2O + NADP + Isopentenyldiphosphate  (cytosol_0)
   Genes: kb|g.3517.peg.705

2. Geranyl-diphosphate:isopentenyl-diphosphate geranyltrans-transferase, EC 2.5.1.10
   Isopentenyldiphosphate + Geranyldiphosphate => PPi + Farnesyldiphosphate  (cytosol_0)
   Genes: unknown gene and (kb|g.3517.peg.942) and unknown genes

3. Undecaprenyl diphosphate synthase, EC 2.5.1.31
   8 Isopentenyldiphosphate + Farnesyldiphosphate => 8 PPi + Bactoprenyl diphosphate  (cytosol_0)
   Genes: unknown gene

4. Hexaprenyl-pyrophosphate-synthase, EC 2.5.1.83
   3 Isopentenyldiphosphate + Farnesyldiphosphate => 3 PPi + all-trans-Hexaprenyl diphosphate  (cytosol_0)
   Genes: unknown gene

5. Dimethylallyl-diphosphate:isopentenyl-diphosphate, EC 2.5.1.1
   Isopentenyldiphosphate + DMAPP => PPi + Geranyldiphosphate  (cytosol_0)
   Genes: unknown gene and (kb|g.3517.peg.942) and unknown genes

6. dimethyallyl diphosphate:NADP+ oxidoreductase, EC 1.17.1.2
   NADPH + H+ + 1-Hydroxy-2-methyl-2-butenyl 4-diphosphate => H2O + NADP + DMAPP  (cytosol_0)
   Genes: kb|g.3517.peg.705

7. 1-Deoxy-D-xylulose-5-phosphate isomeroreductase, EC 1.1.1.267
   NADP + 2-C-methyl-D-erythritol4-phosphate <=> NADPH + H+ + 1-deoxy-D-xylulose5-phosphate  (cytosol_0)
   Genes: kb|g.3517.peg.599

8. 1-hydroxy-2-methyl-2-(E)-butenyl 4-diphosphate reductase (ipdp), EC 1.17.1.2
   NADH + H+ + 1-Hydroxy-2-methyl-2-butenyl 4-diphosphate => H2O + NAD + Isopentenyldiphosphate  (cytosol_0)
   Genes: kb|g.3517.peg.705

9. 1-hydroxy-2-methyl-2-(E)-butenyl 4-diphosphate reductase (dmpp), EC 1.17.1.2
   NADH + H+ + 1-Hydroxy-2-methyl-2-butenyl 4-diphosphate => H2O + NAD + DMAPP  (cytosol_0)
   Genes: kb|g.3517.peg.705

10. CTP: 2-C-Methyl-D-erythritol 4-phosphate cytidylyltransferase, EC 2.7.7.60
   CTP + 2-C-methyl-D-erythritol4-phosphate <=> PPi + 4--cytidine5-diphospho-2-C-methyl-D-erythritol  (cytosol_0)
   Genes: (kb|g.3517.peg.1780) or (kb|g.3517.peg.1428)

11. ATP: 4-(Cytidine 5'-diphospho)-2-C-methyl-D-erythritol, EC 2.7.1.148
   ATP + 4--cytidine5-diphospho-2-C-methyl-D-erythritol <=> ADP + 2-phospho-4--cytidine5-diphospho-2-C-methyl-D-erythritol  (cytosol_0)
   Genes: kb|g.3517.peg.1624

12. 2-Phospho-4-(cytidine 5'-diphospho)-2-C-methyl-D-erythritol, EC 4.6.1.12
   2-phospho-4--cytidine5-diphospho-2-C-methyl-D-erythritol <=> CMP + 2-C-methyl-D-erythritol2-4-cyclodiphosphate  (cytosol_0)
   Genes: kb|g.3517.peg.648

Genes: kb|g.3517.peg.648, kb|g.3517.peg.1624, kb|g.3517.peg.705, kb|g.3517.peg.599, kb|g.3517.peg.942, kb|g.3517.peg.1780, kb|g.3517.peg.1428